One subsystem of Achromobacter xylosoxidans GCA_028462445.1 (cristalzucsd/Achromobacter_xylosoxidans), a genome-scale metabolic model of Achromobacter xylosoxidans: 17 reactions and 18 genes.
The model file names no subsystems; reactions are grouped by the subsystem or pathway that their identifiers have in BiGG, VMH, KEGG or MetaCyc, so a group may be only a fragment of its pathway.

- 2 O2 + 2 Nitric oxide + Nicotinamide adenine dinucleotide phosphate - reduced → H+ + Nicotinamide adenine dinucleotide phosphate + 2 Nitrate in the cytoplasm. Nitric oxide dioxygenase (EC 1.14.12.17), encoded by G_MDC6162432__46__1.
- H+ + Nicotinamide adenine dinucleotide - reduced + Nitrate ⇌ Nicotinamide adenine dinucleotide + H2O + Nitrite in the cytoplasm. Nitrate reductase (NADH) (EC 1.7.1.2), encoded by G_MDC6164605__46__1 and G_MDC6164605__46__1.
- 5 H+ + 3 Nicotinamide adenine dinucleotide phosphate - reduced + Nitrite ⇌ Ammonium + 3 Nicotinamide adenine dinucleotide phosphate + 2 H2O in the cytoplasm. Nitrate reductase (NADH) (EC 1.7.1.4), encoded by G_MDC6164603__46__1 and G_MDC6164604__46__1.
- 2 O2 + 2 Nitric oxide + Nicotinamide adenine dinucleotide - reduced → H+ + Nicotinamide adenine dinucleotide + 2 Nitrate in the cytoplasm. Nitric oxide dioxygenase (EC 1.14.12.17), encoded by G_MDC6162432__46__1.
- Phenethylamine + H2O + O2 → Ammonium + Phenylacetaldehyde + Hydrogen peroxide in the periplasm. Phenethylamine oxidase (EC 1.4.3.4, 1.4.3.22, 1.4.3.21, 1.4.3.6), no gene assigned.
- H2O [periplasm] + Nitrite [periplasm] + Ubiquinone-8 [cytoplasm] ⇌ Ubiquinol-8 [cytoplasm] + Nitrate [periplasm]. Nitrate reductase (Ubiquinol-8), no gene assigned.
- H2O + Formamide → Ammonium + Formate in the cytoplasm. Formamidase (EC 3.5.1.49), encoded by G_MDC6160984__46__1.
- Urea + ATP + Bicarbonate ⇌ H+ + ADP + Phosphate + Allophanate in the cytoplasm. Urea carboxylase (EC 6.3.4.6), encoded by G_MDC6165563__46__1.
- 3 H+ + H2O + Allophanate ⇌ 2 Ammonium + 2 CO2 in the cytoplasm. Allophanate hydrolase (EC 3.5.1.54), encoded by ((G_MDC6160559__46__1 or G_MDC6160817__46__1) and (G_MDC6160816__46__1 or G_MDC6160560__46__1)) or G_MDC6165562__46__1.
- H2O + Allantoin → H+ + Allantoate in the cytoplasm. Allantoinase (EC 3.5.2.5), encoded by G_MDC6163489__46__1.
- 2 H+ + H2O + Allantoate → Ammonium + S-ureidoglycine + CO2 in the cytoplasm. Allantoate amidinohydrolase, encoded by G_MDC6162522__46__1.
- H2O + S-ureidoglycine → Ammonium + (-)-Ureidoglycolate in the cytoplasm. Ureidoglycine aminohydrolase, no gene assigned.
- 2 H+ + H2O + (-)-Ureidoglycolate → Glyoxylate + 2 Ammonium + CO2 in the cytoplasm. Ureidoglycolate hydrolase (EC 3.5.3.19, 3.5.1.116), no gene assigned.
- Ammonium + ATP + CO2 ⇌ 2 H+ + ADP + Carbamoyl phosphate in the cytoplasm. Carbamate kinase (EC 2.7.2.2), encoded by G_MDC6160270__46__1.
- H+ + 2 Nitric oxide + Nicotinamide adenine dinucleotide - reduced → Nicotinamide adenine dinucleotide + Nitrous oxide + H2O in the cytoplasm. NADH:flavorubredoxin oxidoreductase (EC 1.7.1.14), encoded by G_MDC6163210__46__1 and G_MDC6160427__46__1.
- 3 H+ + Cyanate + Bicarbonate → Ammonium + 2 CO2 in the cytoplasm. Cyanate aminohydrolase (EC 4.2.1.104), encoded by G_MDC6161081__46__1.
- Phosphate + Oxalureate → Oxamate + Carbamoyl phosphate in the cytoplasm. Oxamate transcarbamoylase (EC 2.1.3.5), encoded by G_MDC6163695__46__1.

Subsystem: Nitrogen metabolism